Organism: Neisseria cinerea ATCC 14685
Category: Metabolite Pathway / Metabolic
Propagated by homology from SMP0000854

## Summary
Beta-D-glucuronosides, D-glucuronate and D-fructuronate can be used as a source of carbon for E.coli. They are imported into E.coli's periplasmic space by membrane-associated protein (UidC/gusC), and are further imported into cytoplasm by hydrogen symporter. Beta-glucuronides undergoes hydrolysis by beta-D-glucuronidase to form D-glucuronate. D-glucuronate is isomerized by D-glucuronate isomerase to form D-fructuronate. D-fructuronate is further reduced to D-mannonate by D-mannonate oxidoreductase. D-mannonate dehydratase dehydrated to yield 2-dehydro-3-deoxy-D-gluconate. At this point, a common enzyme, 2-keto-3-deoxygluconokinase, phosphorylates 2-dehydro-3-deoxy-D-gluconate to yield 2-dehydro-3-deoxy-D-gluconate-6-phosphate. This product is then process by KHG/KDPG aldolase which in turn produces D-Glyceraldehyde 3-phosphate and Pyruvic Acid which then go into their respective sub pathways: glycolysis and pyruvate dehydrogenase. The pathway can also start from 3 other points: a hydrogen ion symporter (gluconate/fructuronate transporter GntP) of D-fructuronate, a hydrogen ion symporter (Hexuronate transporter) of aldehydo-D-galacturonate that spontaneously turns into D-tagaturonate. This compound can also be obtained by the reaction of aldehydo-L-galactonate with a NAD dependent l-galactonate oxidoreductase resulting in the release of NADH, hydrogen ion. Tagaturonate then undergoes an NADH-dependent reduction to D-altronate through an altronate oxidoreductase. D-altronate undergoes dehydration to yield 2-dehydro-3-deoxy-D-gluconate, the third and last point where the reaction can start from a hydrogen symporter of a 2-dehydro-3-deoy-D-gluconate.

Pathway: Hexuronide and Hexuronate Degradation (SMP0429361)